BiGGr 562_28394: Reactions with no subsystem (part 3 of 4)
Organism: Escherichia coli (genome 562.28394)
579 reactions and 265 genes.

282. Glucosyltransferase I (LPS O16 antigen biosynthesis)
   O-acetyl-rhamanosyl-N-acetylglucosamyl-undecaprenyl diphosphate + UDP-alpha-D-glucose(2-) -> Glucosyl-O-acetyl-rhamanosyl-N-acetylglucosamyl-undecaprenyl diphosphate + hydron + UDP(3-)  (cytosol)
   Genes: IHKEDPDF_02033

283. Galactofuranosyltransferase (LPS O16 antigen biosynthesis)
   Glucosyl-O-acetyl-rhamanosyl-N-acetylglucosamyl-undecaprenyl diphosphate + UDP-alpha-D-galactofuranose(2-) -> Galactofuranosyl-glucosyl-O-acetyl-rhamanosyl-N-acetylglucosamyl-undecaprenyl diphosphate + hydron + UDP(3-)  (cytosol)
   Genes: IHKEDPDF_02035

284. Glucosyltransferase II (LPS O16 antigen biosynthesis)
   Galactofuranosyl-glucosyl-O-acetyl-rhamanosyl-N-acetylglucosamyl-undecaprenyl diphosphate + UDP-alpha-D-glucose(2-) -> hydron + O16 antigen undecaprenyl diphosphate + UDP(3-)  (cytosol)

285. Poly-?-1,6-N-acetyl-D-glucosamine synthase
   Poly-?-1,6-N-acetyl-D-glucosamine + UDP(3-) <-> UDP-N-acetyl-alpha-D-glucosamine(2-)  (cytosol)
   Genes: IHKEDPDF_01021 and IHKEDPDF_01022

286. acetyl-CoA:L-phenylalanine N-acetyltransferase
   acetyl-CoA(4-) + L-phenylalanine zwitterion -> Ecoli_panGEMs__C03519 + coenzyme A(4-)  (cytosol)
   Genes: IHKEDPDF_03433

287. Acylphosphatase (C14:0)
   H2O + Tetradecanoyl-phosphate (n-C14:0) -> 2 hydron + phosphate + tetradecanoate  (cytosol)
   Genes: IHKEDPDF_00967

288. 2-acyl-glycerophospho-ethanolamine acyltransferase (n-C14:0)
   PE(0:0/14:0) + ATP(4-) + tetradecanoate -> adenosine 5'-monophosphate(2-) + Phosphatidylethanolamine (ditetradecanoyl, n-C14:0) + diphosphate(3-)  (cytosol)
   Genes: IHKEDPDF_02841

289. 2-acyl-glycerophospho-glycerol acyltransferase (n-C14:0)
   2-Acyl-sn-glycero-3-phosphoglycerol (n-C14:0) + ATP(4-) + tetradecanoate -> adenosine 5'-monophosphate(2-) + Phosphatidylglycerol (ditetradecanoyl, n-C14:0) + diphosphate(3-)  (cytosol)
   Genes: IHKEDPDF_02841

290. Lysophospholipase L2 (acyltransferase, 2-acyl-glycerophosphoglycerol, n-C14:0)
   2-Acyl-sn-glycero-3-phosphoglycerol (n-C14:0) + Phosphatidylglycerol (ditetradecanoyl, n-C14:0) -> Acyl phosphatidylglycerol (n-C14:0) + sn-glycero-3-phosphoglycerol(1-)  (cytosol)
   Genes: IHKEDPDF_03824

291. Lysophospholipase L2 (acyltransferase, 2-acyl-glycerophosphoethanolamine, n-C14:0)
   PE(0:0/14:0) + Phosphatidylglycerol (ditetradecanoyl, n-C14:0) -> Acyl phosphatidylglycerol (n-C14:0) + glycerophosphatidylethanolamine  (cytosol)
   Genes: IHKEDPDF_03824

292. SUF Cysteine desulfuration
   L-cysteine zwitterion + SufSE sulfur acceptor complex -> L-alanine + SufSE with bound sulfur  (cytosol)
   Genes: IHKEDPDF_01684 and IHKEDPDF_01683

293. Ferrichrome reductase
   FADH2(2-) + 2 Ferrichrome -> FAD + 2 iron(2+) + 2 Ferrichrome minus Fe(III) + 2 hydron  (cytosol)

294. Aerobactin reductase
   2 Aerobactin + FADH2(2-) -> 2 aerobactinate(3-) + FAD + 2 iron(2+) + 2 hydron  (cytosol)

295. Ferroxamine reductase
   FADH2(2-) + 2 Generic ferrioxamine-Fe-III -> FAD + 2 iron(2+) + 2 Ferroxamine minus Fe(3) + 2 hydron  (cytosol)
   Genes: IHKEDPDF_04377

296. Fe(III)hydroxamate reductase
   FADH2(2-) + 2 Fe(III)hydroxamate -> FAD + 2 iron(2+) + 2 Fe(III)hydoxamate, unloaded + 2 hydron  (cytosol)

297. Coprogen(Fe(III)) reductase
   2 Coprogen + FADH2(2-) -> 2 Coprogen unloaded (no Fe(III)) + FAD + 2 iron(2+) + 2 hydron  (cytosol)

298. Acyl-CoA dehydrogenase (hexadecanoyl-CoA)
   FAD + palmitoyl-CoA(4-) <-> FADH2(2-) + (E)-hexadec-2-enoyl-CoA(4-)  (cytosol)
   Genes: IHKEDPDF_00217

299. Acyl-CoA dehydrogenase (octadecanoyl-CoA)
   FAD + stearoyl-CoA(4-) <-> FADH2(2-) + trans-2-octadecenoyl-CoA(4-)  (cytosol)
   Genes: IHKEDPDF_00217

300. Acyl-CoA dehydrogenase (dodecanoyl-CoA)
   lauroyl-CoA(4-) + FAD <-> trans-dodec-2-enoyl-CoA(4-) + FADH2(2-)  (cytosol)
   Genes: IHKEDPDF_00217

301. Acyl-CoA dehydrogenase (octanoyl-CoA)
   FAD + octanoyl-CoA(4-) <-> FADH2(2-) + trans-oct-2-enoyl-CoA(4-)  (cytosol)
   Genes: IHKEDPDF_00217

302. Acyl-CoA dehydrogenase (hexanoyl-CoA)
   FAD + hexanoyl-CoA(4-) <-> FADH2(2-) + trans-hex-2-enoyl-CoA(4-)  (cytosol)
   Genes: IHKEDPDF_00217

303. Acyl-CoA dehydrogenase (decanoyl-CoA)
   decanoyl-CoA(4-) + FAD <-> trans-dec-2-enoyl-CoA(4-) + FADH2(2-)  (cytosol)
   Genes: IHKEDPDF_00217

304. Acyl-CoA dehydrogenase (tetradecanoyl-CoA)
   FAD + myristoyl-CoA(4-) <-> FADH2(2-) + trans-tetradec-2-enoyl-CoA(4-)  (cytosol)
   Genes: IHKEDPDF_00217

305. Acyl-CoA dehydrogenase (butanoyl-CoA)
   crotonoyl-CoA(4-) + FADH2(2-) -> butyryl-CoA(4-) + FAD  (cytosol)
   Genes: IHKEDPDF_01699

306. Acyl-CoA dehydrogenase (butanoyl-CoA)
   butyryl-CoA(4-) + FAD -> crotonoyl-CoA(4-) + FADH2(2-)  (cytosol)
   Genes: IHKEDPDF_00217

307. Acylphosphatase (C18:0)
   H2O + Octadecanoyl-phosphate (n-C18:0) -> 2 hydron + octadecanoate + phosphate  (cytosol)
   Genes: IHKEDPDF_00967

308. 2-acyl-glycerophospho-glycerol acyltransferase (n-C18:0)
   2-Acyl-sn-glycero-3-phosphoglycerol (n-C18:0) + ATP(4-) + octadecanoate -> adenosine 5'-monophosphate(2-) + Phosphatidylglycerol (dioctadecanoyl, n-C18:0) + diphosphate(3-)  (cytosol)
   Genes: IHKEDPDF_02841

309. Phosphatidylglycerol synthase (n-C14:1)
   CDP-1,2-ditetradec-7-enoylglycerol + sn-glycerol 3-phosphate(2-) -> cytidine 5'-monophosphate(2-) + hydron + Phosphatidylglycerophosphate (ditetradec-7-enoyl, n-C14:1)  (cytosol)
   Genes: IHKEDPDF_01916

310. Phosphatidylglycerol phosphate phosphatase (n-C14:1)
   H2O + Phosphatidylglycerophosphate (ditetradec-7-enoyl, n-C14:1) -> Phosphatidylglycerol (ditetradec-7-enoyl, n-C14:1) + phosphate  (cytosol)
   Genes: IHKEDPDF_00417 or IHKEDPDF_01279

311. Phosphatidylserine syntase (n-C14:1)
   CDP-1,2-ditetradec-7-enoylglycerol + L-serine -> cytidine 5'-monophosphate(2-) + hydron + Phosphatidylserine (ditetradec-7-enoyl, n-C14:1)  (cytosol)
   Genes: IHKEDPDF_02595

312. Phosphatidylserine syntase (n-C18:0)
   CDP-1,2-dioctadecanoylglycerol + L-serine -> cytidine 5'-monophosphate(2-) + hydron + Phosphatidylserine (dioctadecanoyl, n-C18:0)  (cytosol)
   Genes: IHKEDPDF_02595

313. CDP-Diacylglycerol pyrophostatase (n-C18:0)
   CDP-1,2-dioctadecanoylglycerol + H2O -> cytidine 5'-monophosphate(2-) + 2 hydron + 1,2-dioctadecanoyl-sn-glycerol 3-phosphate  (cytosol)
   Genes: IHKEDPDF_03918

314. Phosphatidate phosphatase (n-C18:0)
   H2O + 1,2-dioctadecanoyl-sn-glycerol 3-phosphate -> 1,2-dioctadecanoyl-sn-glycerol + phosphate  (cytosol)
   Genes: IHKEDPDF_01279

315. Diacylglycerol kinase (n-C18:0)
   1,2-dioctadecanoyl-sn-glycerol + ATP(4-) -> ADP(3-) + hydron + 1,2-dioctadecanoyl-sn-glycerol 3-phosphate  (cytosol)
   Genes: IHKEDPDF_04045

316. CDP-Diacylglycerol pyrophostatase (n-C14:0)
   CDP-1,2-ditetradecanoylglycerol + H2O -> cytidine 5'-monophosphate(2-) + 2 hydron + 1,2-dimyrsitoylphosphatidate(2-)  (cytosol)
   Genes: IHKEDPDF_03918

317. Phosphatidylglycerol synthase (n-C14:0)
   CDP-1,2-ditetradecanoylglycerol + sn-glycerol 3-phosphate(2-) -> cytidine 5'-monophosphate(2-) + hydron + Phosphatidylglycerophosphate (ditetradecanoyl, n-C14:0)  (cytosol)
   Genes: IHKEDPDF_01916

318. Phosphatidylglycerol phosphate phosphatase (n-C14:0)
   H2O + Phosphatidylglycerophosphate (ditetradecanoyl, n-C14:0) -> Phosphatidylglycerol (ditetradecanoyl, n-C14:0) + phosphate  (cytosol)
   Genes: IHKEDPDF_00417 or IHKEDPDF_01279

319. Lipid A disaccaride synthase
   lipid X(2-) + UDP-2,3-bis(3-hydroxytetradecanoyl)glucosamine -> hydron + 2,3,2',3'-tetrakis(3-hydroxytetradecanoyl)-alpha-D-glucosaminyl-1,6-beta-D-glucosamine 1-phosphate(2-) + UDP(3-)  (cytosol)
   Genes: IHKEDPDF_00176

320. 3-hydroxyacyl-[acyl-carrier-protein] dehydratase (n-C14:0)
   (R)-3-Hydroxytetradecanoyl-[acyl-carrier protein] -> H2O + Trans-Tetradec-2-enoyl-[acyl-carrier protein]  (cytosol)
   Genes: IHKEDPDF_00953 or IHKEDPDF_00174

321. Phosphatidylglycerol synthase (n-C18:1)
   CDP-1,2-dioctadec-11-enoylglycerol + sn-glycerol 3-phosphate(2-) -> cytidine 5'-monophosphate(2-) + hydron + Phosphatidylglycerophosphate (dioctadec-11-enoyl, n-C18:1)  (cytosol)
   Genes: IHKEDPDF_01916

322. Phosphatidylglycerol phosphate phosphatase (n-C18:1)
   H2O + Phosphatidylglycerophosphate (dioctadec-11-enoyl, n-C18:1) -> Phosphatidylglycerol (dioctadec-11-enoyl, n-C18:1) + phosphate  (cytosol)
   Genes: IHKEDPDF_01279 or IHKEDPDF_00417

323. Lysophospholipase L2 (acyltransferase, 2-acyl-glycerophosphoglycerol, n-C18:1)
   2-Acyl-sn-glycero-3-phosphoglycerol (n-C18:1) + Phosphatidylglycerol (dioctadec-11-enoyl, n-C18:1) -> Acyl phosphatidylglycerol (n-C18:1) + sn-glycero-3-phosphoglycerol(1-)  (cytosol)
   Genes: IHKEDPDF_03824

324. Lysophospholipase L2 (acyltransferase, 2-acyl-glycerophosphoethanolamine, n-C18:1)
   2-Acyl-sn-glycero-3-phosphoethanolamine (n-C18:1) + Phosphatidylglycerol (dioctadec-11-enoyl, n-C18:1) -> Acyl phosphatidylglycerol (n-C18:1) + glycerophosphatidylethanolamine  (cytosol)
   Genes: IHKEDPDF_03824

325. Cyclopropane fatty acid synthase (Phosphatidylglycerol, n-C18:0)
   2 (S)-S-adenosyl-L-methionine + Phosphatidylglycerol (dioctadec-11-enoyl, n-C18:1) -> 2 S-adenosyl-L-homocysteine zwitterion + Cyclopropane phosphatidylglycerol (dioctadec-11,12-cyclo-anoyl, n-C18:0 cyclo) + 2 hydron  (cytosol)
   Genes: IHKEDPDF_01665

326. Phosphatidylserine syntase (n-C18:1)
   CDP-1,2-dioctadec-11-enoylglycerol + L-serine -> cytidine 5'-monophosphate(2-) + hydron + Phosphatidylserine (dioctadec-11-enoyl, n-C18:1)  (cytosol)
   Genes: IHKEDPDF_02595

327. Ribonucleoside-diphosphate reductase (GDP) (glutaredoxin)
   GDP(3-) + Glutaredoxin (reduced) -> dGDP(3-) + Glutaredoxin (oxidized) + H2O  (cytosol)
   Genes: (IHKEDPDF_00848 and IHKEDPDF_02677 and IHKEDPDF_02678) or (IHKEDPDF_02677 and IHKEDPDF_02678 and IHKEDPDF_01061) or (IHKEDPDF_02677 and IHKEDPDF_02678 and IHKEDPDF_01657) or (IHKEDPDF_02677 and IHKEDPDF_02678 and IHKEDPDF_03611)

328. Phosphatidylserine syntase (n-C16:1)
   CDP-1,2-dihexadec-9-enoylglycerol + L-serine -> cytidine 5'-monophosphate(2-) + hydron + Phosphatidylserine (dihexadec-9-enoyl, n-C16:1)  (cytosol)
   Genes: IHKEDPDF_02595

329. Phosphatidylglycerol synthase (n-C16:1)
   CDP-1,2-dihexadec-9-enoylglycerol + sn-glycerol 3-phosphate(2-) -> cytidine 5'-monophosphate(2-) + hydron + Phosphatidylglycerophosphate (dihexadec-9-enoyl, n-C16:1)  (cytosol)
   Genes: IHKEDPDF_01916

330. Phosphatidylglycerol phosphate phosphatase (n-C16:1)
   H2O + Phosphatidylglycerophosphate (dihexadec-9-enoyl, n-C16:1) -> Phosphatidylglycerol (dihexadec-9-enoyl, n-C16:1) + phosphate  (cytosol)
   Genes: IHKEDPDF_00417 or IHKEDPDF_01279

331. FMNH2-dependent monooxygenase (butanesulfonate)
   butane-1-sulfonate + FMNH2(2-) + dioxygen -> butanal + FMN + H2O + hydron + sulfite  (cytosol)
   Genes: IHKEDPDF_00934

332. Fe(III)hydroxamate reductase
   2 Fe(III)hydroxamate + FMNH2(2-) -> 2 iron(2+) + 2 Fe(III)hydoxamate, unloaded + FMN + 2 hydron  (cytosol)

333. FMNH2-dependent monooxygenase (sulfoacetate)
   FMNH2(2-) + dioxygen + sulfonatoacetate -> FMN + glyoxylate + H2O + hydron + sulfite  (cytosol)
   Genes: IHKEDPDF_00934

334. Ferrichrome reductase
   2 Ferrichrome + FMNH2(2-) -> 2 iron(2+) + 2 Ferrichrome minus Fe(III) + FMN + 2 hydron  (cytosol)

335. Aerobactin reductase
   2 Aerobactin + FMNH2(2-) -> 2 aerobactinate(3-) + 2 iron(2+) + FMN + 2 hydron  (cytosol)

336. Ferroxamine reductase
   2 Generic ferrioxamine-Fe-III + FMNH2(2-) -> 2 iron(2+) + 2 Ferroxamine minus Fe(3) + FMN + 2 hydron  (cytosol)
   Genes: IHKEDPDF_04377

337. Fe-enterobactin reduction (Fe(III)-unloading)
   2 Fe-enterobactin + FMNH2(2-) -> 2 enterobactin + 2 iron(2+) + FMN + 2 hydron  (cytosol)

338. FMNH2-dependent monooxygenase (methanesulfonate)
   FMNH2(2-) + methanesulfonate + dioxygen -> formaldehyde + FMN + H2O + hydron + sulfite  (cytosol)
   Genes: IHKEDPDF_00934

339. Coprogen(Fe(III)) reductase
   2 Coprogen + FMNH2(2-) -> 2 Coprogen unloaded (no Fe(III)) + 2 iron(2+) + FMN + 2 hydron  (cytosol)

340. Dihydroneopterin aldolase reversible
   Dihydroneopterin <-> 2-amino-6-(hydroxymethyl)-7,8-dihydropteridin-4-ol + (Z)-1,2-ethenediol  (cytosol)
   Genes: IHKEDPDF_03056

341. CDP-Diacylglycerol pyrophostatase (n-C12:0)
   CDP-1,2-didodecanoylglycerol + H2O -> cytidine 5'-monophosphate(2-) + 2 hydron + 1,2-didodecanoyl-sn-glycerol 3-phosphate  (cytosol)
   Genes: IHKEDPDF_03918

342. Phosphatidylserine syntase (n-C12:0)
   CDP-1,2-didodecanoylglycerol + L-serine -> cytidine 5'-monophosphate(2-) + hydron + Phosphatidylserine (didodecanoyl, n-C12:0)  (cytosol)
   Genes: IHKEDPDF_02595

343. Acyl-phosphate:glycerol-3-phosphate acyltransferase (C18:1)
   sn-glycerol 3-phosphate(2-) + Octadecanoyl-phosphate (n-C18:1) -> 1-octadec-11-enoyl-sn-glycerol 3-phosphate + hydron + phosphate  (cytosol)
   Genes: IHKEDPDF_03057

344. Acylphosphatase (C18:1)
   H2O + Octadecanoyl-phosphate (n-C18:1) -> 2 hydron + oleate + phosphate  (cytosol)
   Genes: IHKEDPDF_00967

345. 2-acyl-glycerophospho-glycerol acyltransferase (n-C18:1)
   2-Acyl-sn-glycero-3-phosphoglycerol (n-C18:1) + ATP(4-) + oleate -> adenosine 5'-monophosphate(2-) + Phosphatidylglycerol (dioctadec-11-enoyl, n-C18:1) + diphosphate(3-)  (cytosol)
   Genes: IHKEDPDF_02841

346. 2-acyl-glycerophospho-ethanolamine acyltransferase (n-C18:1)
   2-Acyl-sn-glycero-3-phosphoethanolamine (n-C18:1) + ATP(4-) + oleate -> adenosine 5'-monophosphate(2-) + Phosphatidylethanolamine (dioctadec-11-enoyl, n-C18:1) + diphosphate(3-)  (cytosol)
   Genes: IHKEDPDF_02841

347. L-methionine-S-oxide reductase
   L-methionine (S)-S-oxide + Reduced thioredoxin -> H2O + L-methionine + Oxidized thioredoxin  (cytosol)
   Genes: (IHKEDPDF_02592 and IHKEDPDF_04228) or (IHKEDPDF_03780 and IHKEDPDF_04228) or (IHKEDPDF_03548 and IHKEDPDF_02592) or (IHKEDPDF_03548 and IHKEDPDF_03780)

348. L-methionine-R-sulfoxide reductase
   L-methionine (R)-S-oxide + Reduced thioredoxin -> H2O + L-methionine + Oxidized thioredoxin  (cytosol)
   Genes: (IHKEDPDF_02592 and IHKEDPDF_01783) or (IHKEDPDF_03780 and IHKEDPDF_01783) or (IHKEDPDF_01835 and IHKEDPDF_03780) or (IHKEDPDF_01835 and IHKEDPDF_02592)

349. Ribonucleoside-diphosphate reductase (GDP)
   GDP(3-) + Reduced thioredoxin -> dGDP(3-) + H2O + Oxidized thioredoxin  (cytosol)
   Genes: (IHKEDPDF_03780 and IHKEDPDF_02237 and IHKEDPDF_02238) or (IHKEDPDF_02592 and IHKEDPDF_02237 and IHKEDPDF_02238)

350. Hydrogen peroxide reductase (thioredoxin)
   hydrogen peroxide + Reduced thioredoxin -> 2 H2O + Oxidized thioredoxin  (cytosol)
   Genes: (IHKEDPDF_03780 and IHKEDPDF_02489) or IHKEDPDF_01715 or (IHKEDPDF_02592 and IHKEDPDF_02489)

351. DsbD reductase
   Fused thiol:disulfide interchange protein (oxidized) + Reduced thioredoxin -> Fused thiol:disulfide interchange protein (reduced) + Oxidized thioredoxin  (cytosol)
   Genes: (IHKEDPDF_02592 and IHKEDPDF_04143) or (IHKEDPDF_03780 and IHKEDPDF_04143)

352. Heme O synthase
   2-trans,6-trans-farnesyl diphosphate(3-) + H2O + ferroheme b(2-) -> ferroheme o(2-) + diphosphate(3-)  (cytosol)
   Genes: IHKEDPDF_00427

353. isochorismate synthase
   chorismate(2-) -> isochorismate(2-)  (cytosol)
   Genes: IHKEDPDF_00593
   Rhea 18985

354. Dihydroneopterin monophosphate dephosphorylase
   7,8-dihydroneopterin 3'-phosphate(2-) + H2O -> Dihydroneopterin + phosphate  (cytosol)

355. Dihydroneopterin epimerase
   Dihydroneopterin <-> 7,8-dihydromonapterin  (cytosol)
   Genes: IHKEDPDF_03056

356. Cyanide sulfurtransferase
   hydrogen cyanide + Thiosulfate -> hydron + sulfite + thiocyanate  (cytosol)
   Genes: IHKEDPDF_03418 or IHKEDPDF_02670 or IHKEDPDF_02531

357. GDP-D-mannose dehydratase
   GDP-alpha-D-mannose(2-) -> Ecoli_panGEMs__gdpofuc_DUP1 + H2O  (cytosol)
   Genes: IHKEDPDF_02054

358. GDP-4-dehydro-6-deoxy-D-mannose epimerase
   Ecoli_panGEMs__gdpofuc_DUP1 -> GDP-4-dehydro-6-deoxy-alpha-D-mannose(2-)  (cytosol)
   Genes: IHKEDPDF_02053

359. glutaminase
   L-glutamine + H2O -> L-glutamate(1-) + ammonium  (cytosol)
   Genes: IHKEDPDF_00483 or IHKEDPDF_01525
   Rhea 15889

360. DTDP-4-amino-4,6-dideoxy-D-glucose transaminase
   dTDP-4-dehydro-6-deoxy-alpha-D-glucose(2-) + L-glutamate(1-) -> 2-oxoglutarate(2-) + DTDP-4-amino-4,6-dideoxy-D-galactose  (cytosol)
   Genes: IHKEDPDF_03790

361. L-ascorbate 6-phosphate lactonase
   L-ascorbate-6-phosphate + H2O -> 3-dehydro-L-gulonate 6-phosphate + hydron  (cytosol)
   Genes: IHKEDPDF_04201

362. Phosphonate hydrogenase (periplasm)
   H2O + hydrogenphosphite -> dihydrogen + phosphate  (periplasm)
   Genes: IHKEDPDF_00383

363. Cyanide sulfurtransferase (periplasmic)
   hydrogen cyanide + Thiosulfate -> hydron + sulfite + thiocyanate  (periplasm)
   Genes: IHKEDPDF_01309

364. superoxide dismutase, EC 1.15.1.1
   2 hydron + 2 superoxide -> hydrogen peroxide + dioxygen  (periplasm)
   Genes: IHKEDPDF_01649
   Rhea 20696

365. Core oligosaccharide lipid A:hexadecanoate transferase (n-C16:0) (extracellular membrane)
   Core oligosaccharide lipid A + hydron + hexadecanoate -> H2O + Hepta-acylated core oligosaccharide lipid A (E. coli)  (extracellular space)
   Genes: IHKEDPDF_00623

366. Lipid A:hexadecanoate transferase (n-C16:0) (extracellular membrane)
   hydron + hexadecanoate + (Kdo)2-lipid A(6-) (E. coli) -> H2O + Hepta-acylated KDO(2)-lipid (A)  (extracellular space)
   Genes: IHKEDPDF_00623

367. Enterobacterial common antigen polymerase (periplasm)
   2 alpha-D-FucNAc4-(1->4)-beta-D-ManNAcA-(1->4)-D-GlcNAc-undecaprenyl diphosphate(3-) -> (enterobacterial common antigen)x2 undecaprenyl-diphosphate + hydron + ditrans,polycis-undecaprenyl diphosphate(3-)  (periplasm)
   Genes: IHKEDPDF_03784 and IHKEDPDF_03793

368. Enterobacterial common antigen polymerase (periplasm)
   (enterobacterial common antigen)x2 undecaprenyl-diphosphate + alpha-D-FucNAc4-(1->4)-beta-D-ManNAcA-(1->4)-D-GlcNAc-undecaprenyl diphosphate(3-) -> (enterobacterial common antigen)x3 undecaprenyl-diphosphate + hydron + ditrans,polycis-undecaprenyl diphosphate(3-)  (periplasm)
   Genes: IHKEDPDF_03784 and IHKEDPDF_03793

369. Enterobacterial common antigen polymerase (periplasm)
   (enterobacterial common antigen)x3 undecaprenyl-diphosphate + alpha-D-FucNAc4-(1->4)-beta-D-ManNAcA-(1->4)-D-GlcNAc-undecaprenyl diphosphate(3-) -> (enterobacterial common antigen)x4 undecaprenyl-diphosphate + hydron + ditrans,polycis-undecaprenyl diphosphate(3-)  (periplasm)
   Genes: IHKEDPDF_03784 and IHKEDPDF_03793

370. Enterobacterial common antigen (x4) O-antigen ligase (periplasm)
   Core oligosaccharide lipid A + (enterobacterial common antigen)x4 undecaprenyl-diphosphate -> (enterobacterial common antigen)x4 core oligosaccharide lipid A + hydron + ditrans,polycis-undecaprenyl diphosphate(3-)  (periplasm)
   Genes: IHKEDPDF_03623

371. Lipid A core kinase (periplasm)
   Core oligosaccharide lipid A + ditrans,polycis-undecaprenyl diphosphate(3-) -> Core oligosaccharide lipid A diphosphate + ditrans,polycis-undecaprenyl phosphate(2-)  (periplasm)
   Genes: IHKEDPDF_02177

372. Fe(III)hydroxamate reductase
   2 Fe(III)hydroxamate + 1,5-dihydroriboflavin -> 2 iron(2+) + 2 Fe(III)hydoxamate, unloaded + 2 hydron + riboflavin  (cytosol)

373. Fe-enterobactin reduction (Fe(III)-unloading)
   2 Fe-enterobactin + 1,5-dihydroriboflavin -> 2 enterobactin + 2 iron(2+) + 2 hydron + riboflavin  (cytosol)

374. 4-amino-4-deoxy-L-arabinotransferase (LPS lipid A modification, periplasmic face of membrane))
   Core oligosaccharide lipid A + Undecaprenyl phosphate-4-amino-4-deoxy-L-arabinose -> 4-Amino-4-deoxy-L-arabinose modified core oligosaccharide lipid A + ditrans,polycis-undecaprenyl phosphate(2-)  (periplasm)
   Genes: IHKEDPDF_02261

375. N-Acetyl-D-glucosamine(anhydrous)N-Acetylmuramyl-tetrapeptide amidase
   N-Acetyl-D-glucosamine(anhydrous)N-Acetylmuramyl-tetrapeptide + H2O -> L-alanine-D-glutamate-meso-2,6-diaminoheptanedioate-D-alanine + N-Acetyl-D-glucosamine(anhydrous)N-Acetylmuramic acid  (cytosol)
   Genes: IHKEDPDF_00104

376. Tetrapeptide L,D-carboxypeptidase
   L-alanine-D-glutamate-meso-2,6-diaminoheptanedioate-D-alanine + H2O -> L-alanine-D-glutamate-meso-2,6-diaminoheptanedioate + D-alanine  (cytosol)
   Genes: IHKEDPDF_01186

377. L-alanyl-gamma-D-glutamyl-meso-diaminopimelate hydrolase
   L-alanine-D-glutamate-meso-2,6-diaminoheptanedioate + H2O -> meso-2,6-diaminopimelic acid dizwitterion + L-alanyl-D-glutamate(1-)  (cytosol)
   Genes: IHKEDPDF_01327

378. UDP-N-acetylmuramate:L-alanyl-gamma-D-glutamyl-meso-diaminopimelate ligase
   L-alanine-D-glutamate-meso-2,6-diaminoheptanedioate + ATP(4-) + UDP-N-acetyl-alpha-D-muramate(3-) -> ADP(3-) + hydron + phosphate + UDP-N-acetyl-alpha-D-muramoyl-L-alanyl-D-gamma-glutamyl-meso-2,6-diaminoheptanedioate(4-)  (cytosol)
   Genes: IHKEDPDF_04240

379. D-Amino acid dehydrogenase
   D-alanine + FAD + H2O -> FADH2(2-) + ammonium + pyruvate  (cytosol)
   Genes: IHKEDPDF_01183

380. UDP-N-acetylmuramate:L-alanyl-gamma-D-glutamyl-meso-diaminopimelate-D-alanine ligase
   L-alanine-D-glutamate-meso-2,6-diaminoheptanedioate-D-alanine + ATP(4-) + UDP-N-acetyl-alpha-D-muramate(3-) -> ADP(3-) + hydron + phosphate + UDP-N-acetylmuramoyl-L-alanyl-D-gamma-glutamyl-meso-2,6-diaminopimelate-D-alanine  (cytosol)
   Genes: IHKEDPDF_04240

381. UDP-N-acetylmuramoyl-L-alanyl-D-gamma-glutamyl-meso-2,6-diaminopimelate-D-alanine L,D-carboxypeptidase
   H2O + UDP-N-acetylmuramoyl-L-alanyl-D-gamma-glutamyl-meso-2,6-diaminopimelate-D-alanine -> D-alanine + UDP-N-acetyl-alpha-D-muramoyl-L-alanyl-D-gamma-glutamyl-meso-2,6-diaminoheptanedioate(4-)  (cytosol)
   Genes: IHKEDPDF_01186

382. N-Acetyl-D-glucosamine(anhydrous)N-Acetylmuramyl beta -1,4-N-acetylglucosaminidase
   N-Acetyl-D-glucosamine(anhydrous)N-Acetylmuramic acid + H2O -> N-acetyl-D-glucosamine + 1,6-anhydro-N-acetyl-beta-muramate  (cytosol)
   Genes: IHKEDPDF_01103

383. 2,3-diaminopropionate amonnia lyase
   2,3-diaminopropionate + H2O -> 2 ammonium + pyruvate  (cytosol)
   Genes: IHKEDPDF_02876

384. Aerobactin reductase
   2 Aerobactin + 1,5-dihydroriboflavin -> 2 aerobactinate(3-) + 2 iron(2+) + 2 hydron + riboflavin  (cytosol)

385. Ferroxamine reductase
   2 Generic ferrioxamine-Fe-III + 1,5-dihydroriboflavin -> 2 iron(2+) + 2 Ferroxamine minus Fe(3) + 2 hydron + riboflavin  (cytosol)
   Genes: IHKEDPDF_04377

386. Ferrichrome reductase
   2 Ferrichrome + 1,5-dihydroriboflavin -> 2 iron(2+) + 2 Ferrichrome minus Fe(III) + 2 hydron + riboflavin  (cytosol)

387. Coprogen(Fe(III)) reductase
   2 Coprogen + 1,5-dihydroriboflavin -> 2 Coprogen unloaded (no Fe(III)) + 2 iron(2+) + 2 hydron + riboflavin  (cytosol)

388. Alpha-amylase
   1,4-alpha-D-glucan -> Maltohexaose  (cytosol)
   Genes: IHKEDPDF_01931

389. Alpha-amylase (periplasm)
   1,4-alpha-D-glucan -> Maltohexaose  (periplasm)
   Genes: IHKEDPDF_03570

390. O16 antigen polymerase (periplasm)
   2 O16 antigen undecaprenyl diphosphate -> hydron + (O16 antigen)x2 undecaprenyl diphosphate + ditrans,polycis-undecaprenyl diphosphate(3-)  (periplasm)
   Genes: IHKEDPDF_02027 and IHKEDPDF_02036

391. O16 antigen polymerase (periplasm)
   (O16 antigen)x2 undecaprenyl diphosphate + O16 antigen undecaprenyl diphosphate -> hydron + (O16 antigen)x3 undecaprenyl diphosphate + ditrans,polycis-undecaprenyl diphosphate(3-)  (periplasm)
   Genes: IHKEDPDF_02027 and IHKEDPDF_02036

392. O16 antigen polymerase (periplasm)
   (O16 antigen)x3 undecaprenyl diphosphate + O16 antigen undecaprenyl diphosphate -> hydron + (O16 antigen)x4 undecaprenyl diphosphate + ditrans,polycis-undecaprenyl diphosphate(3-)  (periplasm)
   Genes: IHKEDPDF_02027 and IHKEDPDF_02036

393. O16 anitgen (x4) ligase (periplasm)
   Core oligosaccharide lipid A + (O16 antigen)x4 undecaprenyl diphosphate -> hydron + (O16 antigen)x4 core oligosaccharide lipid A + ditrans,polycis-undecaprenyl diphosphate(3-)  (periplasm)
   Genes: IHKEDPDF_03623

394. N-Acetyl-D-glucosamine(anhydrous)N-Acetylmuramyl-tetrapeptide L,D-carboxypeptidase
   N-Acetyl-D-glucosamine(anhydrous)N-Acetylmuramyl-tetrapeptide + H2O -> D-alanine + N-Acetyl-D-glucosamine(anhydrous)N-Acetylmuramyl-tripeptide  (cytosol)
   Genes: IHKEDPDF_01186

395. N-Acetyl-D-glucosamine(anhydrous)N-Acetylmuramyl-tripeptide amidase
   N-Acetyl-D-glucosamine(anhydrous)N-Acetylmuramyl-tripeptide + H2O -> L-alanine-D-glutamate-meso-2,6-diaminoheptanedioate + N-Acetyl-D-glucosamine(anhydrous)N-Acetylmuramic acid  (cytosol)
   Genes: IHKEDPDF_00104

396. N-Acetyl-D-glucosamine(anhydrous)N-Acetylmuramyl-tripeptide beta -1,4-N-acetylglucosaminidase
   N-Acetyl-D-glucosamine(anhydrous)N-Acetylmuramyl-tripeptide + H2O -> N-acetyl-D-glucosamine + 1,6-anhydrous-N-Acetylmuramyl-tripeptide  (cytosol)
   Genes: IHKEDPDF_01103

397. Anhydrous-N-Acetylmuramyl-tripeptide amidase
   1,6-anhydrous-N-Acetylmuramyl-tripeptide + H2O -> L-alanine-D-glutamate-meso-2,6-diaminoheptanedioate + 1,6-anhydro-N-acetyl-beta-muramate  (cytosol)
   Genes: IHKEDPDF_00104

398. Selenophosphate synthase
   ATP(4-) + H2O + selanide -> adenosine 5'-monophosphate(2-) + phosphate + Selenophosphate  (cytosol)
   Genes: IHKEDPDF_01769

399. selenophosphate:O-phospho-L-seryl-tRNASec selenium transferase
   Ecoli_panGEMs__C16638 + H2O + Selenophosphate -> 2 phosphate + Ecoli_panGEMs__sectrna  (cytosol)
   Genes: IHKEDPDF_03591

400. Undecaprenyl phosphate-L-Ara4FN transferase
   ditrans,polycis-undecaprenyl phosphate(2-) + UDP-4-deoxy-4-formamido-beta-L-arabinopyranose(2-) -> Undecaprenyl phosphate-4-amino-4-formyl-L-arabinose + UDP(3-)  (cytosol)
   Genes: IHKEDPDF_02258

401. Undecaprenyl phosphate-L-Ara4FN formylase
   H2O + Undecaprenyl phosphate-4-amino-4-formyl-L-arabinose -> formate + Undecaprenyl phosphate-4-amino-4-deoxy-L-arabinose  (cytosol)
   Genes: IHKEDPDF_02260

402. Heptosyltransferase II (LPS core synthesis)
   ADP-L-glycero-beta-D-manno-heptose(2-) + heptosyl-(KDO)2-lipid A(6-) -> ADP(3-) + hydron + Heptosyl-heptosyl-kdo2-lipidA  (cytosol)
   Genes: IHKEDPDF_03621

403. LPS heptose kinase I (LPS core synthesis)
   ATP(4-) + Heptosyl-heptosyl-kdo2-lipidA -> ADP(3-) + hydron + Phospho-heptosyl-heptosyl-kdo2-lipidA  (cytosol)
   Genes: IHKEDPDF_03631

404. Heptosyltransferase III (LPS core synthesis)
   ADP-L-glycero-beta-D-manno-heptose(2-) + Phospho-heptosyl-heptosyl-kdo2-lipidA -> ADP(3-) + hydron + Heptosyl-phospho-heptosyl-heptosyl-kdo2-lipidA  (cytosol)
   Genes: IHKEDPDF_03633

405. LPS heptose kinase II (LPS core synthesis)
   ATP(4-) + Heptosyl-phospho-heptosyl-heptosyl-kdo2-lipidA -> ADP(3-) + hydron + Phospho-heptosyl-phospho-heptosyl-heptosyl-kdo2-lipidA  (cytosol)
   Genes: IHKEDPDF_03626

406. 3-deoxy-D-manno-octulosonic acid transferase III (LPS core biosynthesis)
   CMP-3-deoxy-beta-D-manno-octulosonate(2-) + Phospho-heptosyl-phospho-heptosyl-heptosyl-kdo2-lipidA -> cytidine 5'-monophosphate(2-) + hydron + Kdo-phospho-heptosyl-phospho-heptosyl-heptosyl-kdo2-lipidA  (cytosol)
   Genes: IHKEDPDF_03625

407. Rhamnosyltransferase I (LPS core biosynthesis)
   dTDP-6-deoxy-beta-L-mannose(2-) + Kdo-phospho-heptosyl-phospho-heptosyl-heptosyl-kdo2-lipidA -> dTDP(3-) + hydron + Inner core oligosaccharide lipid A (E coli)  (cytosol)
   Genes: IHKEDPDF_03630

408. Glucosyltransferase I (LPS core synthesis)
   Inner core oligosaccharide lipid A (E coli) + UDP-alpha-D-glucose(2-) -> Glucosyl-inner core oligosaccharide lipid A + hydron + UDP(3-)  (cytosol)
   Genes: IHKEDPDF_03632

409. Galactosyltransferase I (LPS core synthesis)
   Glucosyl-inner core oligosaccharide lipid A + UDP-alpha-D-glucose(2-) -> Galactosyl-glucosyl-inner core oligosaccharide lipid A + hydron + UDP(3-)  (cytosol)
   Genes: IHKEDPDF_03629

410. Glucosyltransferase II (LPS core synthesis)
   Galactosyl-glucosyl-inner core oligosaccharide lipid A + UDP-alpha-D-glucose(2-) -> Glucosyl-galactosyl-glucosyl-inner core oligosaccharide lipid A + hydron + UDP(3-)  (cytosol)
   Genes: IHKEDPDF_03628

411. Glucosyltransferase III (LPS core synthesis)
   Glucosyl-galactosyl-glucosyl-inner core oligosaccharide lipid A + UDP-alpha-D-glucose(2-) -> Glucosyl-glucosyl-galactosyl-glucosyl-inner core oligosaccharide lipid A + hydron + UDP(3-)  (cytosol)
   Genes: IHKEDPDF_03627

412. Heptosyltransferase IV (LPS core synthesis)
   ADP-L-glycero-beta-D-manno-heptose(2-) + Glucosyl-glucosyl-galactosyl-glucosyl-inner core oligosaccharide lipid A -> ADP(3-) + Core oligosaccharide lipid A + hydron  (cytosol)
   Genes: IHKEDPDF_03624

413. ATP maintenance requirement
   ATP(4-) + H2O -> ADP(3-) + hydron + phosphate  (cytosol)
   Genes: IHKEDPDF_00651 or IHKEDPDF_04170
   Rhea 13065

414. Phosphoribosylaminoimidazole synthase
   ATP(4-) + 2-formamido-N(1)-(5-O-phosphonato-beta-D-ribosyl)acetamidine -> ADP(3-) + 5-amino-1-(5-phospho-D-ribosyl)imidazole + 2 hydron + phosphate  (cytosol)
   Genes: IHKEDPDF_02508

415. Phosphoribosylaminoimidazole carboxylase
   5-amino-1-(5-phospho-D-ribosyl)imidazole + ATP(4-) + hydrogencarbonate -> 5-carboxylatoamino-1-(5-O-phosphonato-D-ribosyl)imidazole(3-) + ADP(3-) + hydron + phosphate  (cytosol)
   Genes: IHKEDPDF_00518

416. Phospholipase A1 (phosphatidylethanolamine, n-C14:0) (periplasm)
   H2O + Phosphatidylethanolamine (ditetradecanoyl, n-C14:0) -> PE(0:0/14:0) + hydron + tetradecanoate  (periplasm)
   Genes: IHKEDPDF_03820

417. Phospholipase A1 (phosphatidylethanolamine, n-C16:1) (periplasm)
   H2O + Phosphatidylethanolamine (dihexadec-9enoyl, n-C16:1) -> 2-Acyl-sn-glycero-3-phosphoethanolamine (n-C16:1) + hydron + palmitoleate  (periplasm)
   Genes: IHKEDPDF_03820

418. Lysophospholipase L2 (2-acylglycerophosphoglycerol, n-C16:1)
   2-Acyl-sn-glycero-3-phosphoglycerol (n-C16:1) + H2O -> sn-glycero-3-phosphoglycerol(1-) + hydron + palmitoleate  (cytosol)
   Genes: IHKEDPDF_03824

419. Lysophospholipase L2 (2-acylglycerophosphoglycerol, n-C18:1)
   2-Acyl-sn-glycero-3-phosphoglycerol (n-C18:1) + H2O -> sn-glycero-3-phosphoglycerol(1-) + hydron + oleate  (cytosol)
   Genes: IHKEDPDF_03824

420. Lysophospholipase L2 (2-acylglycerophosphoethanolamine, n-C14:1)
   2-Acyl-sn-glycero-3-phosphoethanolamine (n-C14:1) + H2O -> glycerophosphatidylethanolamine + hydron + myristoleate  (cytosol)
   Genes: IHKEDPDF_03824

421. Lysophospholipase L2 (2-acylglycerophosphoethanolamine, n-C16:1)
   2-Acyl-sn-glycero-3-phosphoethanolamine (n-C16:1) + H2O -> glycerophosphatidylethanolamine + hydron + palmitoleate  (cytosol)
   Genes: IHKEDPDF_03824

422. Lysophospholipase L2 (2-acylglycerophosphoethanolamine, n-C18:1)
   2-Acyl-sn-glycero-3-phosphoethanolamine (n-C18:1) + H2O -> glycerophosphatidylethanolamine + hydron + oleate  (cytosol)
   Genes: IHKEDPDF_03824

423. Lysophospholipase L2 (2-acylglycerophosphoglycerol, n-C18:0)
   2-Acyl-sn-glycero-3-phosphoglycerol (n-C18:0) + H2O -> sn-glycero-3-phosphoglycerol(1-) + hydron + octadecanoate  (cytosol)
   Genes: IHKEDPDF_03824

424. Lysophospholipase L2 (2-acylglycerophosphoglycerol, n-C14:1)
   2-Acyl-sn-glycero-3-phosphoglycerol (n-C14:1) + H2O -> sn-glycero-3-phosphoglycerol(1-) + hydron + myristoleate  (cytosol)
   Genes: IHKEDPDF_03824

425. Phospholipase A1 (phosphatidylethanolamine, n-C12:0) (periplasm)
   H2O + Phosphatidylethanolamine (didodecanoyl, n-C12:0) -> 2-Acyl-sn-glycero-3-phosphoethanolamine (n-C12:0) + dodecanoate + hydron  (periplasm)
   Genes: IHKEDPDF_03820

426. Apolipoprotein N-acyltransferase (phosphatidylethanolamine, periplasm)
   Applipoprotein + 1,2-dihexadecanoyl-sn-glycero-3-phosphoethanolamine zwitterion -> 2-hexadecanoyl-sn-glycero-3-phosphoethanolamine zwitterion + Lipoprotein  (periplasm)
   Genes: IHKEDPDF_01681 and IHKEDPDF_00658

427. Phospholipase A1 (phosphatidylethanolamine, n-C18:1) (periplasm)
   H2O + Phosphatidylethanolamine (dioctadec-11-enoyl, n-C18:1) -> 2-Acyl-sn-glycero-3-phosphoethanolamine (n-C18:1) + hydron + oleate  (periplasm)
   Genes: IHKEDPDF_03820

428. Phosphatidylglycerol phosphate phosphatase (periplasm, n-C14:0)
   H2O + Phosphatidylglycerophosphate (ditetradecanoyl, n-C14:0) -> Phosphatidylglycerol (ditetradecanoyl, n-C14:0) + phosphate  (periplasm)
   Genes: IHKEDPDF_00417 or IHKEDPDF_01279

429. Phospholipase A1 (phosphatidylglycerol, n-C14:0) (periplasm)
   H2O + Phosphatidylglycerol (ditetradecanoyl, n-C14:0) -> 2-Acyl-sn-glycero-3-phosphoglycerol (n-C14:0) + hydron + tetradecanoate  (periplasm)
   Genes: IHKEDPDF_03820

430. Phospholipase A2 (phosphatidylglycerol, n-C14:0) (periplasm)
   H2O + Phosphatidylglycerol (ditetradecanoyl, n-C14:0) -> 1-tetradecanoyl-sn-glycero-3-phospho-(1'-sn-glycerol)(1-) + hydron + tetradecanoate  (periplasm)
   Genes: IHKEDPDF_03820

431. Cardiolipin synthase (periplasmic, n-C14:0)
   2 Phosphatidylglycerol (ditetradecanoyl, n-C14:0) <-> Cardiolipin (tetratetradecanoyl, n-C14:0) + glycerol  (periplasm)
   Genes: IHKEDPDF_01248 or IHKEDPDF_00788

432. Cardiolipin hydrolase (periplasm, n-C14:0)
   Cardiolipin (tetratetradecanoyl, n-C14:0) + H2O -> hydron + 1,2-dimyrsitoylphosphatidate(2-) + Phosphatidylglycerol (ditetradecanoyl, n-C14:0)  (periplasm)

433. Phospholipase A2 (phosphatidate, n-C14:0) (periplasm)
   H2O + 1,2-dimyrsitoylphosphatidate(2-) -> 1-tetradecanoyl-sn-glycerol 3-phosphate + hydron + tetradecanoate  (periplasm)
   Genes: IHKEDPDF_03820

434. Lysophospholipase L1 (2-acylglycerophosphotidate, n-C14:0) (periplasm)
   1-tetradecanoyl-sn-glycerol 3-phosphate + H2O -> sn-glycerol 3-phosphate(2-) + hydron + tetradecanoate  (periplasm)
   Genes: IHKEDPDF_00492

435. Phospholipase A1 (phosphatidate, n-C14:0) (periplasm)
   H2O + 1,2-dimyrsitoylphosphatidate(2-) -> 2-tetradecanoyl-sn-glycerol 3-phosphate + tetradecanoate  (periplasm)
   Genes: IHKEDPDF_03820

436. Cardiolipin synthase (periplasmic, n-C18:0)
   2 Phosphatidylglycerol (dioctadecanoyl, n-C18:0) <-> Cardiolipin (tetraoctadecanoyl, n-C18:0) + glycerol  (periplasm)
   Genes: IHKEDPDF_01248 or IHKEDPDF_00788

437. Cardiolipin hydrolase (periplasm, n-C18:0)
   Cardiolipin (tetraoctadecanoyl, n-C18:0) + H2O -> hydron + 1,2-dioctadecanoyl-sn-glycerol 3-phosphate + Phosphatidylglycerol (dioctadecanoyl, n-C18:0)  (periplasm)

438. Phosphatidate phosphatase (periplasmic, n-C18:0)
   H2O + 1,2-dioctadecanoyl-sn-glycerol 3-phosphate -> 1,2-dioctadecanoyl-sn-glycerol + phosphate  (periplasm)
   Genes: IHKEDPDF_01279

439. Phospholipase A2 (phosphatidate, n-C18:0) (periplasm)
   H2O + 1,2-dioctadecanoyl-sn-glycerol 3-phosphate -> 1-stearoyl-sn-glycero-3-phosphate(2-) + hydron + octadecanoate  (periplasm)
   Genes: IHKEDPDF_03820

440. Phospholipase A1 (phosphatidate, n-C18:0) (periplasm)
   H2O + 1,2-dioctadecanoyl-sn-glycerol 3-phosphate -> 2-octadecanoyl-sn-glycerol 3-phosphate + octadecanoate  (periplasm)
   Genes: IHKEDPDF_03820

441. Phospholipase A1 (phosphatidylglycerol, n-C18:0) (periplasm)
   H2O + Phosphatidylglycerol (dioctadecanoyl, n-C18:0) -> 2-Acyl-sn-glycero-3-phosphoglycerol (n-C18:0) + hydron + octadecanoate  (periplasm)
   Genes: IHKEDPDF_03820